Lysine biosynthesis in Clostridium sp. CAG:7
Subsystem of 1262832.0 (lanl/friendlyNets), a genome-scale metabolic model of Clostridium sp. CAG:7. It holds 15 reactions and 14 genes.
The model file names no subsystems; reactions are grouped by the subsystem or pathway that their identifiers have in BiGG, VMH, KEGG or MetaCyc, so a group may be only a fragment of its pathway.

1. N-Succinyl-LL-2,6-diaminoheptanedioate amidohydrolase, EC 3.5.1.18
   N-Succinyl-L-2,6-diaminopimelate + H2O <-> Succinate + LL-2,6-Diaminopimelate  (cytosol)
   Genes: CCY44621.1 or CCY43716.1

2. LL-2,6-Diaminoheptanedioate 2-epimerase, EC 5.1.1.7
   LL-2,6-Diaminopimelate <-> meso-2,6-Diaminopimelate  (cytosol)
   Genes: CCY42973.1 or CCY42967.1

3. UDP-N-acetylmuramoyl-L-alanyl-D-glutamate:(L)-meso-2,6-diaminoheptanedioate gamma-ligase (ADP-forming), EC 6.3.2.13
   UDP-N-acetylmuramoyl-L-alanyl-D-glutamate + ATP + meso-2,6-Diaminopimelate -> UDP-N-acetylmuramoyl-L-alanyl-D-gamma-glutamyl-meso-2-6-diaminopimelate + ADP + Phosphate + H+  (cytosol)
   Genes: CCY43494.1

4. UDP-N-acetylmuramoyl-L-alanyl-D-glutamyl-meso-2,6-diaminoheptanedioate:D-alanyl-D-alanine ligase(ADP-forming), EC 6.3.2.10, 6.3.2.15
   ATP + Ala-Ala + UDP-N-acetylmuramoyl-L-alanyl-D-gamma-glutamyl-meso-2-6-diaminopimelate -> ADP + Phosphate + H+ + UDP-N-acetylmuramoyl-L-alanyl-D-glutamyl-6-carboxy-L-lysyl-D-alanyl- D-alanine  (cytosol)
   Genes: CCY43496.1

5. meso-2,6-diaminoheptanedioate:NADP+ oxidoreductase (deaminating), EC 1.4.1.16
   H2O + NADP + meso-2,6-Diaminopimelate <-> L-2-Amino-6-oxopimelate + NADPH + NH3 + H+  (cytosol)
   Genes: CCY43640.1

6. rxn03012, EC 3.5.99.-
   L-2-Amino-6-oxopimelate -> H2O + H+ + tetrahydrodipicolinate  (cytosol)

7. 2,3,4,5-Tetrahydrodipicolinate:NADP+ oxidoreductase, EC 1.3.1.26
   NADP + tetrahydrodipicolinate <-> NADPH + H+ + Dihydrodipicolinate  (cytosol)
   Genes: CCY43524.1

8. 2,3,4,5-tetrahydrodipicolinate:NADP+ 4-oxidoreductase
   H2O + NADP + tetrahydrodipicolinate <-> NADPH + H+ + (2S,4S)-4-Hydroxy-2,3,4,5-tetrahydrodipicolinate  (cytosol)
   Genes: CCY43524.1

9. L-aspartate-4-semialdehyde hydro-lyase [adding pyruvate and cyclizing; (2S,4S)-4-hydroxy-2,3,4,5-tetrahydrodipicolinate-forming], EC 4.3.3.7
   Pyruvate + L-Aspartate4-semialdehyde <-> (2S,4S)-4-Hydroxy-2,3,4,5-tetrahydrodipicolinate + H2O + H+  (cytosol)
   Genes: CCY43523.1 or CCY44388.1

10. 2,3,4,5-tetrahydrodipicolinate:NAD+ 4-oxidoreductase, EC 1.17.1.8
   H2O + NAD + tetrahydrodipicolinate <-> NADH + H+ + (2S,4S)-4-Hydroxy-2,3,4,5-tetrahydrodipicolinate  (cytosol)
   Genes: CCY43524.1

11. Acetyl-CoA:L-2,3,4,5-tetrahydrodipicolinate N2-acetyltransferase, EC 2.3.1.89
   H2O + Acetyl-CoA + tetrahydrodipicolinate -> CoA + L-2-Acetamido-6-oxopimelate  (cytosol)

12. Acetyl-L,L-diaminopimelate aminotransferase, EC 2.6.1.-
   L-2-Acetamido-6-oxopimelate + L-Glutamate -> 2-Oxoglutarate + N-acetyl-LL-2,6-diaminopimelate  (cytosol)

13. LL-2,6-diaminoheptanedioate:2-oxoglutarate aminotransferase, EC 2.6.1.83
   2-Oxoglutarate + LL-2,6-Diaminopimelate -> tetrahydrodipicolinate + H2O + L-Glutamate + H+  (cytosol)
   Genes: CCY42974.1

14. N6-Acetyl-LL-2,6-diaminoheptanedioate amidohydrolase, EC 3.5.1.47
   N-acetyl-LL-2,6-diaminopimelate + H2O <-> Acetate + LL-2,6-Diaminopimelate  (cytosol)
   Genes: CCY43888.1 or CCY41681.1

15. meso-2,6-diaminoheptanedioate carboxy-lyase (L-lysine-forming), EC 4.1.1.20
   H+ + meso-2,6-Diaminopimelate -> CO2 + L-Lysine  (cytosol)
   Genes: CCY44681.1

Genes: CCY42973.1, CCY42967.1, CCY43888.1, CCY41681.1, CCY43494.1, CCY43640.1, CCY44681.1, CCY42974.1, CCY43496.1, CCY43524.1, CCY44621.1, CCY43716.1, CCY43523.1, CCY44388.1